One subsystem of Lactobacillus aviarius strain UMNLAv7 (Tjmoutinho/Lactobacillus), a genome-scale metabolic model of Ligilactobacillus aviarius: 3 reactions.
The model file names no subsystems; reactions are grouped by the subsystem or pathway that their identifiers have in BiGG, VMH, KEGG or MetaCyc, so a group may be only a fragment of its pathway.

- L-2-Amino-6-oxopimelate => H2O + H+ + tetrahydrodipicolinate in the cytosol. rxn03012 (EC 3.5.99.-), no gene assigned.
- ATP + meso-2,6-Diaminopimelate + UDP-N-acetylmuramoyl-L-alanyl-D-glutamate => ADP + Phosphate + H+ + UDP-N-acetylmuramoyl-L-alanyl-D-gamma-glutamyl-meso-2-6-diaminopimelate in the cytosol. UDP-N-acetylmuramoyl-L-alanyl-D-glutamate:(L)-meso-2,6-diaminoheptanedioate gamma-ligase (ADP-forming) (EC 6.3.2.13), no gene assigned.
- ATP + Ala-Ala + UDP-N-acetylmuramoyl-L-alanyl-D-gamma-glutamyl-meso-2-6-diaminopimelate => ADP + Phosphate + H+ + UDP-N-acetylmuramoyl-L-alanyl-D-glutamyl-6-carboxy-L-lysyl-D-alanyl- D-alanine in the cytosol. UDP-N-acetylmuramoyl-L-alanyl-D-glutamyl-meso-2,6-diaminoheptanedioate:D-alanyl-D-alanine ligase(ADP-forming) (EC 6.3.2.10, 6.3.2.15), no gene assigned.

Subsystem: Lysine biosynthesis